PHAs Metabolism in an organism or community that the file does not name
Subsystem of P2_G9 (Mvgnu/glyclact), a genome-scale metabolic model of an organism or community that the file does not name. It holds 4 reactions.
The model file names no subsystems; reactions are grouped by the subsystem or pathway that their identifiers have in BiGG, VMH, KEGG or MetaCyc, so a group may be only a fragment of its pathway.

1. 3 Hydroxyacyl ACPCoA Transacylase
   (R)-3-Hydroxyoctanoyl-[acyl-carrier protein] + CoA <-> Acyl carrier protein + (R)-Hydroxyoctanoyl-CoA  (cytosol)

2. 3 hydroxyacyl Coa dehydratase   3R  3 hydroxyoctanoyl CoA
   (R)-Hydroxyoctanoyl-CoA <-> H2O + Trans-Oct-2-enoyl-CoA  (cytosol)

3. R 3 Hydroxyacid Acyl CoA Synthetase  C101
   3 Hydroxy 4Z decenic acid + ATP + CoA -> 3 Hydroxy 4Z decenoyl CoA + AMP + Diphosphate  (cytosol)

4. 3 hydroxyacyl Coa dehydratase   R  3 hydroxy  4Z  decenyl CoA
   3 Hydroxy 4Z decenoyl CoA <-> 2 trans 4 cis decadienoyl CoA + H2O  (cytosol)